One subsystem of AGORA2 Salmonella enterica subsp enterica serovar Hadar str RI 05P066, a genome-scale metabolic model of Salmonella enterica subsp enterica serovar Hadar str RI 05P066, version 2.01: 4 reactions and 9 genes.

1. Retinol Dehydrogenase (All-Trans), EC 1.1.1.1, 1.1.1.105
   Nicotinamide adenine dinucleotide + All-trans-Retinol <=> proton + Nicotinamide adenine dinucleotide - reduced + All-trans-Retinal  (cytosol)
   Genes: SEH_RS09750 or WP_000152563.1 or SEH_RS10625 or WP_000864928.1 or WP_000645183.1 or SEH_RS19490

2. Retinol Isomerase (11-Cis), EC 5.2.1.7
   All-trans-Retinol <=> 11-cis-retinol  (cytosol)
   Genes: WP_001216337.1

3. Long-Chain-Alcohol O-Fatty-Acyltransferase, EC 2.3.1.75, 2.3.1.76, 2.3.1.135
   Palmitoyl-CoA (n-C16:0CoA) + 11-cis-retinol <=> 11-Cis-Retinyl-Palmitate + Coenzyme A  (cytosol)
   Genes: SEH_RS16225 or WP_000086692.1

4. Acyl-CoA:retinol O-acyltransferase
   Acyl coenzyme A + All-trans-Retinol <=> Retinyl Ester + Coenzyme A + proton  (cytosol)
   Genes: SEH_RS16225 or WP_000086692.1

Subsystem: Vitamin A metabolism